Cardiolipin Biosynthesis CL(14:1(11Z)/15:1(11Z)/15:1(11Z)/26:1(11Z)) (SMP0008951, PW009809)

Organism: Saccharomyces cerevisiae
Category: Metabolite Pathway / Metabolic

Description:
The biosynthesis of cardiolipin (CL) begins in the endoplasmic reticulum. Glycerone phosphate interacts with an NADPH resulting in the release of NADP and glycerol 3-phosphate. Glycerol 3-phosphate reacts with glycerol-3-phosphate O-acyltransferase resulting in the release of 1-acyl-sn-glycerol 3-phosphate (lysophosphatidic acid or LysoPA). The resulting compound reacts with an acyl-CoA via lysophosphatidate acyltransferase, resulting in the release of a phosphatidic acid (PA or 1,2-diacyl-sn-glycerol 3-phosphate). Phosphatidic acid is transported to the mitochondrial outer membrane. Once in, it gets transported into the mitochondrial inner membrane. The phosphatidic acid reacts with cytidine triphosphate through a phosphatidate cytidyltransferase resulting in the release of a CDP-diacylglycerol (CDP-DG). The resulting compound reacts with a glycerol 3-phosphate through a CDP-diacylglycerol-glycerol-3-phosphate 3-phosphatidyltransferase resulting in the release of cytidine monophosphate and phosphatidylglycerophosphate (PGP). PGP reacts with phosphatidylglycerophosphatase GEP4 resulting in the release of phosphatidylglycerol (PG). PG reacts with a CDP-DG through a cardiolipin synthase resulting in the release of CL and cytidine monophosphate. Cardiolipin remodelling begins with the removal of an acyl chain to form 1-monolysocardiolipin (1-MLCL) via the lipase Cld1p. This is followed by the enzyme Taz1p transferring an acyl chain from a phospholipid (e.g. phosphatidylcholine) to reform cardiolipin.

Proteins:
Glycerol-3-phosphate O-acyltransferase 2 (GPT2, P36148); Glycerol-3-phosphate O-acyltransferase 1 (SCT1, P32784); acyl-CoA:lyso-phospholipid acyltransferase (ALE1, Q08548); Probable 1-acyl-sn-glycerol-3-phosphate acyltransferase (SLC1, P33333); Lipase 4 (TGL4, P36165); Lysophosphatidic acid:oleoyl-CoA acyltransferase 1 (LOA1, Q06508); Lipase 5 (TGL5, Q12043); CDP-diacylglycerol--glycerol-3-phosphate 3-phosphatidyltransferase (PGS1, P25578); Phosphatidate cytidylyltransferase, mitochondrial (TAM41, P53230); Phosphatidylglycerophosphatase GEP4, mitochondrial (GEP4, P38812); Protein UPS1, mitochondrial (UPS1, Q05776); Mitochondrial distribution and morphology protein 34 (MDM34, P53083); Phosphatidate cytidylyltransferase (CDS1, P38221); Mitochondrial distribution and morphology protein 35 (MDM35, O60200); Maintenance of mitochondrial morphology protein 1 (MMM1, P41800); Mitochondrial distribution and morphology protein 10 (MDM10, P18409); Mitochondrial distribution and morphology protein 12 (MDM12, Q92328); Cardiolipin synthase (CMP-forming) (CRD1, Q07560); lipase Cldp1 (CENPK1137D_3078, N1P9W4); transacylase Taz1p (CENPK1137D_1833, N1NWI7)

Metabolites:
(2E)-Hexadecenoyl-CoA; 1-MLCL(0:0/16:0/16:0/16:0); 1-palmitoylglycerol 3-phosphate; 2-MLCL(16:0/16:0/16:0/0:0); CDP-DG(14:1(11Z)/15:1(11Z)); CDP-DG(15:1(11Z)/26:1(11Z)); CL(14:1(11Z)/15:1(11Z)/15:1(11Z)/26:1(11Z)); Coenzyme A; Cytidine monophosphate; Cytidine triphosphate; Glycerol 3-phosphate; Glycerone phosphate; Hydrogen Ion; NADP; NADPH; PA(14:1(11Z)/15:1(11Z)); PG(16:0/16:0); PGP(16:0/16:0); Palmityl-CoA; Phosphate; Pyrophosphate; Water

Reactions and transport:
1. Hydrogen Ion + Glycerone phosphate + NADPH => NADP + Glycerol 3-phosphate
2. (2E)-Hexadecenoyl-CoA + Glycerol 3-phosphate => Coenzyme A + 1-palmitoylglycerol 3-phosphate; catalysed by Glycerol-3-phosphate O-acyltransferase (GPT2, SCT1)
3. Palmityl-CoA + 1-palmitoylglycerol 3-phosphate => Coenzyme A + PA(14:1(11Z)/15:1(11Z)); catalysed by oleoyl-CoA: lysophosphatidate acyltransferase (LOA1, ALE1, TGL4, SLC1, TGL5)
4. Transport: PA(14:1(11Z)/15:1(11Z)) [Mitochondrial Outer Membrane] => PA(14:1(11Z)/15:1(11Z)) [Inner Membrane]; transporter: Ups1/Mdm35p heterodimer (UPS1, MDM35)
5. Transport: PA(14:1(11Z)/15:1(11Z)) [Endoplasmic Reticulum] => PA(14:1(11Z)/15:1(11Z)) [Mitochondrial Outer Membrane]; transporter: ERMES COMPLEX (MMM1, MDM12, MDM10, MDM34)
6. PA(14:1(11Z)/15:1(11Z)) + Cytidine triphosphate + Hydrogen Ion => CDP-DG(14:1(11Z)/15:1(11Z)) + Pyrophosphate; catalysed by Phosphatidate cytidylyltransferase (CDS1, TAM41); EC 2.7.7.41
7. CDP-DG(14:1(11Z)/15:1(11Z)) + Glycerol 3-phosphate => Cytidine monophosphate + PGP(16:0/16:0) + Hydrogen Ion; catalysed by CDP-diacylglycerol--glycerol-3-phosphate 3-phosphatidyltransferase (PGS1); EC 2.7.8.5
8. Water + PGP(16:0/16:0) => PG(16:0/16:0) + Phosphate; catalysed by Phosphatidylglycerophosphatase GEP4, mitochondrial (GEP4); EC 3.1.3.27
9. PG(16:0/16:0) + CDP-DG(15:1(11Z)/26:1(11Z)) => Cytidine monophosphate + Hydrogen Ion + CL(14:1(11Z)/15:1(11Z)/15:1(11Z)/26:1(11Z)); catalysed by Cardiolipin synthase (CMP-forming) (CRD1); EC 2.7.8.41
10. CL(14:1(11Z)/15:1(11Z)/15:1(11Z)/26:1(11Z)) => CL(14:1(11Z)/15:1(11Z)/15:1(11Z)/26:1(11Z)) (the change is not specified)
11. CL(14:1(11Z)/15:1(11Z)/15:1(11Z)/26:1(11Z)) => 1-MLCL(0:0/16:0/16:0/16:0); catalysed by lipase Cldp1 (CENPK1137D_3078)
12. 1-MLCL(0:0/16:0/16:0/16:0) => 2-MLCL(16:0/16:0/16:0/0:0)
13. 2-MLCL(16:0/16:0/16:0/0:0) => 2-MLCL(16:0/16:0/16:0/0:0) (the change is not specified)
14. 2-MLCL(16:0/16:0/16:0/0:0) => CL(14:1(11Z)/15:1(11Z)/15:1(11Z)/26:1(11Z)); catalysed by transacylase Taz1p (CENPK1137D_1833)

References:
PMID 8196651, PMID 7961476, PMID 15210723, PMID 7476212, PMID 8789261, PMID 9169874, PMID 11544256, PMID 8196765, PMID 24374639, PMID 7608137, PMID 1332308, PMID 8972579, PMID 820316